Others in Escherichia coli str K 12 substr MDS42
Subsystem of AGORA2 Escherichia coli str K 12 substr MDS42, a genome-scale metabolic model of Escherichia coli str K 12 substr MDS42, version 2.01. It holds 4 reactions and 4 genes.

- L-Carnitinyl-CoA <-> crotonobetainyl-CoA + Water in the cytosol. Carnityl-CoA dehydratse (EC 4.2.1.149), encoded by ECMDS42_RS00160.
- 2,3-Dihydroxybenzoate + ATP + proton -> (2,3-Dihydroxybenzoyl)adenylate + Diphosphate in the cytosol. 2,3-dihydroxybenzoate adenylate synthase (EC 2.7.7.58), encoded by ECMDS42_RS02325.
- Nicotinamide adenine dinucleotide phosphate + Protein dithiol <-> proton + Nicotinamide adenine dinucleotide phosphate - reduced + Protein disulfide in the cytosol. NADPH protein-disulfide oxidoreductase, encoded by ECMDS42_RS18355.
- Water + Peptide-L-methionine + Oxidized thioredoxin <-> Peptide-L-methionine (R)-S-oxide + Reduced thioredoxin in the cytosol. Peptide-methionine thioredoxin-disulfide S-oxidoreductase, encoded by ECMDS42_RS07465.